Biosynthesis of nucleotide sugars - Streptomyces glaucescens
KEGG pathway sgu01250
Organism: Streptomyces glaucescens (Prokaryotes > Bacteria > Actinomycetota > Streptomyces)
Derived from the reference map by orthology, which does not show that the pathway is active here.
Class: Pathway map

[UDP-MurNAc biosynthesis, Fru-6P => UDP-MurNAc (module M00995, complete in this genome)]
Step 1: D-Fructose 6-phosphate => D-Glucosamine 6-phosphate. L-Glutamine + D-Fructose 6-phosphate <=> L-Glutamate + D-Glucosamine 6-phosphate (R00768, EC 2.6.1.16). Catalysed by glutamine---fructose-6-phosphate transaminase (isomerizing): glmS1 (SGLAU_12720), glmS2 (SGLAU_20330).
Step 2: D-Glucosamine 6-phosphate => alpha-D-Glucosamine 1-phosphate. alpha-D-Glucosamine 1-phosphate <=> D-Glucosamine 6-phosphate (R02060, EC 5.4.2.10). Catalysed by phosphoglucosamine mutase: glmM (SGLAU_20305).
Step 3: alpha-D-Glucosamine 1-phosphate => N-Acetyl-alpha-D-glucosamine 1-phosphate. Acetyl-CoA + alpha-D-Glucosamine 1-phosphate <=> CoA + N-Acetyl-alpha-D-glucosamine 1-phosphate (R05332, EC 2.3.1.157). Catalysed by bifunctional UDP-N-acetylglucosamine pyrophosphorylase / glucosamine-1-phosphate N-acetyltransferase: glmU (SGLAU_14230).
Step 4: N-Acetyl-alpha-D-glucosamine 1-phosphate => UDP-N-acetyl-alpha-D-glucosamine. UTP + N-Acetyl-alpha-D-glucosamine 1-phosphate <=> Diphosphate + UDP-N-acetyl-alpha-D-glucosamine (R00416, EC 2.7.7.23). Catalysed by bifunctional UDP-N-acetylglucosamine pyrophosphorylase / glucosamine-1-phosphate N-acetyltransferase: glmU.
Step 5: UDP-N-acetyl-alpha-D-glucosamine => UDP-N-acetyl-3-(1-carboxyvinyl)-D-glucosamine. Phosphoenolpyruvate + UDP-N-acetyl-alpha-D-glucosamine <=> UDP-N-acetyl-3-(1-carboxyvinyl)-D-glucosamine + Orthophosphate (R00660, EC 2.5.1.7). Catalysed by UDP-N-acetylglucosamine 1-carboxyvinyltransferase: murA (SGLAU_13360), SGLAU_25695.
Step 6: UDP-N-acetyl-3-(1-carboxyvinyl)-D-glucosamine => UDP-N-acetylmuramate. UDP-N-acetylmuramate + NAD+ <=> UDP-N-acetyl-3-(1-carboxyvinyl)-D-glucosamine + NADH + H+ (R03191, EC 1.3.1.98). Catalysed by UDP-N-acetylmuramate dehydrogenase: murB (SGLAU_19970). Alternatively: UDP-N-acetylmuramate + NADP+ <=> UDP-N-acetyl-3-(1-carboxyvinyl)-D-glucosamine + NADPH + H+ (R03192, EC 1.3.1.98). Catalysed by UDP-N-acetylmuramate dehydrogenase: murB.

[dTDP-L-Rha biosynthesis, Glc-1P => dTDP-L-Rha (module M00793, complete in this genome)]
Step 1: D-Glucose 1-phosphate => dTDP-glucose. dTTP + D-Glucose 1-phosphate <=> Diphosphate + dTDP-glucose (R02328, EC 2.7.7.24). Catalysed by glucose-1-phosphate thymidylyltransferase: gacA (SGLAU_00980), strD (SGLAU_01190).
Step 2: dTDP-glucose => dTDP-4-oxo-6-deoxy-D-glucose. dTDP-glucose <=> dTDP-4-oxo-6-deoxy-D-glucose + H2O (R06513, EC 4.2.1.46). Catalysed by dTDP-glucose 4,6-dehydratase: gacB (SGLAU_00975), strE (SGLAU_01195), SGLAU_04690, SGLAU_04755.
Step 3: dTDP-4-oxo-6-deoxy-D-glucose <=> dTDP-4-dehydro-beta-L-rhamnose (R06514, EC 5.1.3.13). Catalysed by dTDP-4-dehydrorhamnose 3,5-epimerase: strX (SGLAU_01125), strM (SGLAU_01205).
Step 4: dTDP-4-dehydro-beta-L-rhamnose => dTDP-L-rhamnose. dTDP-L-rhamnose + NADP+ <=> dTDP-4-dehydro-beta-L-rhamnose + NADPH + H+ (R02777, EC 1.1.1.133). Catalysed by dTDP-4-dehydrorhamnose reductase: strL (SGLAU_01200).

[GDP-Man biosynthesis, Fru-6P => GDP-Man (module M01000, complete in this genome)]
Step 1: D-Fructose 6-phosphate <=> D-Mannose 6-phosphate. D-Mannose 6-phosphate <=> D-Fructose 6-phosphate (R00772, EC 5.3.1.8). Catalysed by mannose-6-phosphate isomerase: SGLAU_13750, SGLAU_31110.
Step 2: D-Mannose 6-phosphate <=> D-Mannose 1-phosphate (R01818, EC 5.4.2.8). Catalysed by phosphomannomutase: xanA (SGLAU_13765), SGLAU_21180; mannose-1-phosphate guanylyltransferase / phosphomannomutase: SGLAU_05535.
Step 3: D-Mannose 1-phosphate => GDP-mannose. GTP + D-Mannose 1-phosphate <=> Diphosphate + GDP-mannose (R00885, EC 2.7.7.13). Catalysed by mannose-1-phosphate guanylyltransferase: SGLAU_13815; mannose-1-phosphate guanylyltransferase / phosphomannomutase: SGLAU_05535.

[UDP-Gal biosynthesis, Gal => UDP-Gal (module M00554, complete in this genome)]
Step 1: alpha-D-Galactose => alpha-D-Galactose 1-phosphate. ATP + alpha-D-Galactose <=> ADP + alpha-D-Galactose 1-phosphate (R01092, EC 2.7.1.6). Catalysed by galactokinase: galK (SGLAU_14295).
Step 2: alpha-D-Galactose 1-phosphate => UDP-alpha-D-galactose. UDP-glucose + alpha-D-Galactose 1-phosphate <=> D-Glucose 1-phosphate + UDP-alpha-D-galactose (R00955, EC 2.7.7.12). Catalysed by UDPglucose--hexose-1-phosphate uridylyltransferase: galT (SGLAU_14305).

[ADP-LDmanHep biosynthesis, sedoheptulose-7P => ADP-LDmanHep (module M00064, partly present)]
Step 1: Sedoheptulose 7-phosphate <=> D-glycero-beta-D-manno-Heptose 7-phosphate (R05645, EC 5.3.1.28). Catalysed by D-sedoheptulose 7-phosphate isomerase: SGLAU_04725.
Step 2: D-glycero-beta-D-manno-Heptose 7-phosphate => D-glycero-beta-D-manno-Heptose 1,7-bisphosphate. ATP + D-glycero-beta-D-manno-Heptose 7-phosphate <=> ADP + D-glycero-beta-D-manno-Heptose 1,7-bisphosphate (R05646, EC 2.7.1.167). Catalysed by D-beta-D-heptose 7-phosphate kinase / D-beta-D-heptose 1-phosphate adenosyltransferase: SGLAU_04730.
Step 3: D-glycero-beta-D-manno-Heptose 1,7-bisphosphate => D-glycero-beta-D-manno-Heptose 1-phosphate. D-glycero-beta-D-manno-Heptose 1,7-bisphosphate + H2O <=> D-glycero-beta-D-manno-Heptose 1-phosphate + Orthophosphate (R05647, EC 3.1.3.82). Catalysed by D-glycero-D-manno-heptose 1,7-bisphosphate phosphatase: SGLAU_04705.
Step 4: D-glycero-beta-D-manno-Heptose 1-phosphate => ADP-D-glycero-beta-D-manno-heptose. ATP + D-glycero-beta-D-manno-Heptose 1-phosphate <=> Diphosphate + ADP-D-glycero-beta-D-manno-heptose (R05644, EC 2.7.7.70). Catalysed by D-beta-D-heptose 7-phosphate kinase / D-beta-D-heptose 1-phosphate adenosyltransferase: SGLAU_04730.
Step 5: ADP-D-glycero-beta-D-manno-heptose => ADP-L-glycero-beta-D-manno-heptose. Reaction R05176. No gene is listed for this step.

[UDP-Glc biosynthesis, Glc => UDP-Glc (module M00549, partly present)]
Step 1: alpha-D-Glucose => alpha-D-Glucose 6-phosphate. ATP + alpha-D-Glucose <=> ADP + alpha-D-Glucose 6-phosphate (R01786, EC 2.7.1.2). Catalysed by glucokinase: SGLAU_00215, SGLAU_03915, glkA (SGLAU_09690), SGLAU_15455, SGLAU_26900. Alternatively: Polyphosphate + alpha-D-Glucose <=> Polyphosphate + alpha-D-Glucose 6-phosphate (R02189, EC 2.7.1.63). Catalysed by polyphosphate glucokinase: ppgK (SGLAU_21770).
Step 2: alpha-D-Glucose 6-phosphate => D-Glucose 1-phosphate. Reaction R00959. No gene is listed for this step.
Step 3: D-Glucose 1-phosphate => UDP-glucose. UTP + D-Glucose 1-phosphate <=> Diphosphate + UDP-glucose (R00289, EC 2.7.7.9). Catalysed by UTP--glucose-1-phosphate uridylyltransferase: SGLAU_14525.

[GDP-DDmanHep biosynthesis, sedoheptulose-7P => GDP-DDmanHep (module M01028, partly present)]
Step 1: Sedoheptulose 7-phosphate <=> D-glycero-alpha-D-manno-Heptose 7-phosphate (R09769, EC 5.3.1.28). Catalysed by D-sedoheptulose 7-phosphate isomerase: SGLAU_04725.
Step 2: D-glycero-alpha-D-manno-Heptose 7-phosphate => D-glycero-alpha-D-manno-Heptose 1,7-bisphosphate. Reaction R09770. No gene is listed for this step.
Step 3: D-glycero-alpha-D-manno-Heptose 1,7-bisphosphate => D-glycero-alpha-D-manno-Heptose 1-phosphate. D-glycero-alpha-D-manno-Heptose 1,7-bisphosphate + H2O <=> D-glycero-alpha-D-manno-Heptose 1-phosphate + Orthophosphate (R09771, EC 3.1.3.83). Catalysed by D-glycero-D-manno-heptose 1,7-bisphosphate phosphatase: SGLAU_04705.
Step 4: D-glycero-alpha-D-manno-Heptose 1-phosphate => GDP-D-glycero-alpha-D-manno-heptose. Reaction R09772. No gene is listed for this step.

[Further reactions]
N-Acetyl-D-mannosamine 6-phosphate => N-Acetylneuraminate 9-phosphate. N-Acetylneuraminate 9-phosphate + Orthophosphate <=> N-Acetyl-D-mannosamine 6-phosphate + Phosphoenolpyruvate + H2O (R04435, EC 2.5.1.56). Catalysed by N-acetylneuraminate synthase: SGLAU_21015.
D-Glucose 1-phosphate => CDP-glucose. CTP + D-Glucose 1-phosphate <=> Diphosphate + CDP-glucose (R00956, EC 2.7.7.33). Catalysed by glucose-1-phosphate cytidylyltransferase: strQ (SGLAU_01135).
UDP-N-acetyl-alpha-D-glucosamine => UDP-N-acetyl-2-amino-2-deoxy-D-glucuronate. UDP-N-acetyl-alpha-D-glucosamine + 2 NAD+ + H2O <=> UDP-N-acetyl-2-amino-2-deoxy-D-glucuronate + 2 NADH + 2 H+ (R00421, EC 1.1.1.136). Catalysed by UDP-N-acetyl-D-glucosamine dehydrogenase: SGLAU_20505.
N-Acetyl-D-mannosamine => N-Acetylneuraminate. N-Acetylneuraminate + Orthophosphate <=> N-Acetyl-D-mannosamine + Phosphoenolpyruvate + H2O (R01804, EC 2.5.1.56). Catalysed by N-acetylneuraminate synthase: SGLAU_21015.
UDP-glucose => UDP-glucuronate. UDP-glucose + H2O + 2 NAD+ <=> UDP-glucuronate + 2 NADH + 2 H+ (R00286, EC 1.1.1.22). Catalysed by UDPglucose 6-dehydrogenase: rkpK (SGLAU_13870).
UDP-glucose <=> UDP-alpha-D-galactose (R00291, EC 5.1.3.2). Catalysed by UDP-glucose 4-epimerase: SGLAU_13580, galE (SGLAU_14300), SGLAU_19130, SGLAU_28225.
D-Glucose 1-phosphate => ADP-glucose. ATP + D-Glucose 1-phosphate <=> Diphosphate + ADP-glucose (R00948, EC 2.7.7.27). Catalysed by glucose-1-phosphate adenylyltransferase: glgC (SGLAU_29160).
alpha-D-Glucose 6-phosphate <=> D-Fructose 6-phosphate (R13199, EC 5.3.1.9). Catalysed by glucose-6-phosphate isomerase: pgi2 (SGLAU_08715), pgi1 (SGLAU_27920).
D-Fructose => D-Fructose 6-phosphate. ATP + D-Fructose <=> ADP + D-Fructose 6-phosphate (R00760, EC 2.7.1.4). Catalysed by fructokinase: SGLAU_08785.

[Modules complete in this genome]
UDP-Gal biosynthesis, Gal => UDP-Gal (M00554)
dTDP-L-Rha biosynthesis, Glc-1P => dTDP-L-Rha (M00793)
UDP-GlcNAc biosynthesis, prokaryotes, Fru-6P => UDP-GlcNAc (M00909)
UDP-MurNAc biosynthesis, Fru-6P => UDP-MurNAc (M00995)
GDP-Man biosynthesis, Fru-6P => GDP-Man (M01000)
